# Metabolic pathways - Azospirillum oryzae (part 8 of 9)
KEGG pathway aoz01100
Organism: Azospirillum oryzae (Prokaryotes > Bacteria > Alphaproteobacteria > Azospirillum)
Genes are placed on KEGG's reference pathway by orthology. The organism may not use every step.
Only part of this genome's gene assignments is listed here.

[Further reactions]
- UDP-N-acetylmuramoyl-L-alanyl-gamma-D-glutamyl-meso-2,6-diaminopimelate <=> UDP-N-acetylmuramoyl-L-alanyl-D-glutamyl-6-carboxy-L-lysyl-D-alanyl-D-alanine. ATP + UDP-N-acetylmuramoyl-L-alanyl-gamma-D-glutamyl-meso-2,6-diaminopimelate + D-Alanyl-D-alanine <=> ADP + Orthophosphate + UDP-N-acetylmuramoyl-L-alanyl-D-glutamyl-6-carboxy-L-lysyl-D-alanyl-D-alanine (R04617, EC 6.3.2.10). Catalysed by UDP-N-acetylmuramoyl-tripeptide--D-alanyl-D-alanine ligase: HUE56_14260.
- UDP-N-acetylmuramoyl-L-alanyl-D-glutamyl-6-carboxy-L-lysyl-D-alanyl-D-alanine <=> Undecaprenyl-diphospho-N-acetylmuramoyl-L-alanyl-D-glutamyl-meso-2,6-diaminopimeloyl-D-alanyl-D-alanine. UDP-N-acetylmuramoyl-L-alanyl-D-glutamyl-6-carboxy-L-lysyl-D-alanyl-D-alanine + di-trans,poly-cis-Undecaprenyl phosphate <=> UMP + Undecaprenyl-diphospho-N-acetylmuramoyl-L-alanyl-D-glutamyl-meso-2,6-diaminopimeloyl-D-alanyl-D-alanine (R05630, EC 2.7.8.13). Catalysed by phospho-N-acetylmuramoyl-pentapeptide-transferase: HUE56_14255.
- Undecaprenyl-diphospho-N-acetylmuramoyl-L-alanyl-D-glutamyl-meso-2,6-diaminopimeloyl-D-alanyl-D-alanine <=> Undecaprenyl-diphospho-N-acetylmuramoyl-(N-acetylglucosamine)-L-alanyl-D-glutamyl-meso-2,6-diaminopimeloyl-D-alanyl-D-alanine. Undecaprenyl-diphospho-N-acetylmuramoyl-L-alanyl-D-glutamyl-meso-2,6-diaminopimeloyl-D-alanyl-D-alanine + UDP-N-acetyl-alpha-D-glucosamine <=> Undecaprenyl-diphospho-N-acetylmuramoyl-(N-acetylglucosamine)-L-alanyl-D-glutamyl-meso-2,6-diaminopimeloyl-D-alanyl-D-alanine + UDP (R05032, EC 2.4.1.227). Catalysed by UDP-N-acetylglucosamine--N-acetylmuramyl-(pentapeptide) pyrophosphoryl-undecaprenol N-acetylglucosamine transferase: murG (HUE56_14240).
- UDP-glucose <=> D-Glucose 1-phosphate. UDP-glucose + H2O <=> UMP + D-Glucose 1-phosphate (R00287, EC 3.6.1.9). Catalysed by nucleoside triphosphate diphosphatase: mazG.
- Sucrose <=> D-Glucose + D-Fructose. Sucrose + H2O <=> D-Fructose + D-Glucose (R00801, EC 3.2.1.20). Catalysed by alpha-glucosidase: HUE56_24460.
- UDP-glucose <=> alpha,alpha'-Trehalose 6-phosphate. UDP-glucose + alpha-D-Glucose 6-phosphate <=> UDP + alpha,alpha'-Trehalose 6-phosphate (R02737, EC 2.4.1.15). Catalysed by trehalose 6-phosphate synthase: otsA (HUE56_11665).
- alpha,alpha'-Trehalose 6-phosphate <=> alpha,alpha-Trehalose. alpha,alpha'-Trehalose 6-phosphate + H2O <=> alpha,alpha-Trehalose + Orthophosphate (R02778, EC 3.1.3.12). Catalysed by trehalose 6-phosphate phosphatase: otsB (HUE56_21060).
- UDP-glucose <=> Cellulose. UDP-glucose + Cellulose <=> UDP + Cellulose (R02889, EC 2.4.1.12). Catalysed by cellulose synthase (UDP-forming): bcsA (HUE56_01655).
- Cellobiose <=> D-Glucose. Cellobiose + H2O <=> 2 D-Glucose (R00306, EC 3.2.1.21). Catalysed by beta-glucosidase: HUE56_01450, HUE56_05405, HUE56_23880, HUE56_23985.
- Cellulose <=> Cellodextrin. Cellulose + H2O <=> Cellulose + Cellodextrin (R11307, EC 3.2.1.4). Catalysed by endoglucanase: HUE56_06030, HUE56_24630.
- Cellodextrin <=> Cellobiose. Cellodextrin + (n-2) H2O <=> (n-2) D-Glucose + Cellobiose (R02887, EC 3.2.1.21). Catalysed by beta-glucosidase: HUE56_01450, HUE56_05405, HUE56_23880, HUE56_23985.
- Cellodextrin <=> Cellobiose (R11308, EC 3.2.1.4). Catalysed by endoglucanase: HUE56_06030, HUE56_24630.
- beta-D-Glucoside <=> D-Glucose. beta-D-Glucoside + H2O <=> D-Glucose + ROH (R03527, EC 3.2.1.21). Catalysed by beta-glucosidase: HUE56_01450, HUE56_05405, HUE56_23880, HUE56_23985.
- D-Glucuronolactone <=> D-Glucarate. D-Glucuronolactone + NAD+ + 2 H2O <=> D-Glucarate + NADH + H+ (R02957, EC 1.2.1.3). Catalysed by aldehyde dehydrogenase (NAD+): HUE56_02245, HUE56_23330.
- L-Gulonate <=> D-Fructuronate. L-Gulonate + NAD+ <=> D-Fructuronate + NADH + H+ (R10848, EC 1.1.1.380). Catalysed by L-gulonate 5-dehydrogenase: HUE56_22520.
- 2-Dehydro-3-deoxy-L-arabinonate <=> 2,5-Dioxopentanoate. 2-Dehydro-3-deoxy-L-arabinonate <=> 2,5-Dioxopentanoate + H2O (R02278, EC 4.2.1.43). Catalysed by 2-keto-3-deoxy-L-arabinonate dehydratase: HUE56_23205, HUE56_26165.
- O-Succinyl-L-homoserine <=> 2-Oxobutanoate. O-Succinyl-L-homoserine + H2O <=> 2-Oxobutanoate + Succinate + Ammonia (R00999, EC 2.5.1.48). Catalysed by cystathionine gamma-synthase: HUE56_02840.
- O-Succinyl-L-homoserine <=> L-Homocysteine. O-Succinyl-L-homoserine + Hydrogen sulfide <=> L-Homocysteine + Succinate (R01288, EC 2.5.1.48, 2.5.1.-). Catalysed by cystathionine gamma-synthase: HUE56_02840; O-succinylhomoserine sulfhydrylase: metZ (HUE56_16420).
- Indole-3-acetaldehyde <=> Indole-3-acetate. Indole-3-acetaldehyde + NAD+ + H2O <=> Indole-3-acetate + NADH + H+ (R02678, EC 1.2.1.3). Catalysed by aldehyde dehydrogenase (NAD+): HUE56_02245, HUE56_23330.
- (Indol-3-yl)acetamide <=> Indole-3-acetate. (Indol-3-yl)acetamide + H2O <=> Indole-3-acetate + Ammonia (R03096, EC 3.5.1.4). Catalysed by amidase: HUE56_02055, HUE56_07650, HUE56_28290.
- 4-Hydroxybenzoyl-CoA <=> 4-Hydroxybenzoate. 4-Hydroxybenzoyl-CoA + H2O <=> 4-Hydroxybenzoate + CoA (R01301, EC 3.1.2.23). Catalysed by 4-hydroxybenzoyl-CoA thioesterase: HUE56_05985.
- Phenylacetyl-CoA <=> Phenylacetic acid. Phenylacetyl-CoA + H2O <=> Phenylacetic acid + CoA (R09840, EC 3.1.2.-). Catalysed by acyl-CoA thioesterase: paaI (HUE56_04045).
- 3-Oxoadipyl-CoA <=> 3-Oxoadipate. Succinyl-CoA + 3-Oxoadipate <=> Succinate + 3-Oxoadipyl-CoA (R02990, EC 2.8.3.6). Catalysed by 3-oxoadipate CoA-transferase, alpha subunit: HUE56_29165; 3-oxoadipate CoA-transferase, beta subunit: HUE56_29170.
- 3-Oxoadipate <=> 2-Maleylacetate. 3-Oxoadipate + NAD+ <=> 2-Maleylacetate + NADH + H+ (R02988, EC 1.3.1.32). Catalysed by maleylacetate reductase: HUE56_29085.
- 3-Oxoadipate <=> 2-Maleylacetate. 3-Oxoadipate + NADP+ <=> 2-Maleylacetate + NADPH + H+ (R02989, EC 1.3.1.32). Catalysed by maleylacetate reductase: HUE56_29085.
- L-Formylkynurenine <=> Formylanthranilate. L-Formylkynurenine + H2O <=> Formylanthranilate + L-Alanine (R03936, EC 3.7.1.3). Catalysed by kynureninase: kynU.
- Formylanthranilate <=> Anthranilate. Formylanthranilate + H2O <=> Formate + Anthranilate (R00988, EC 3.5.1.9). Catalysed by arylformamidase: HUE56_28535.
- Anthranilate <=> L-Kynurenine. L-Kynurenine + H2O <=> Anthranilate + L-Alanine (R00987, EC 3.7.1.3). Catalysed by kynureninase: kynU.
- 3-Hydroxyanthranilate <=> Cinnavalininate. 2 3-Hydroxyanthranilate + 4 Oxygen <=> Cinnavalininate + 2 Superoxide + 2 Hydrogen peroxide + 2 H+ (R02670, EC 1.11.1.6). Catalysed by catalase: HUE56_01415.
- Nicotinate D-ribonucleotide <=> Nicotinate. Nicotinate D-ribonucleotide + Diphosphate + ADP + Orthophosphate <=> Nicotinate + 5-Phospho-alpha-D-ribose 1-diphosphate + ATP + H2O + H+ (R01724, EC 6.3.4.21). Catalysed by nicotinate phosphoribosyltransferase: HUE56_07935, HUE56_25605, HUE56_27660.
- Nicotinate <=> Nicotinamide. Nicotinamide + H2O <=> Nicotinate + Ammonia (R01268, EC 3.5.1.19). Catalysed by nicotinamidase/pyrazinamidase: pncA (HUE56_24880).
- Nicotinate D-ribonucleotide <=> Deamino-NAD+. Deamino-NAD+ + H2O <=> AMP + Nicotinate D-ribonucleotide (R03004, EC 3.6.1.22, 3.6.1.9). Catalysed by NAD+ diphosphatase: nudC (HUE56_21625); nucleoside triphosphate diphosphatase: mazG.
- Nicotinate D-ribonucleotide <=> Nicotinate D-ribonucleoside. Nicotinate D-ribonucleotide + H2O <=> Nicotinate D-ribonucleoside + Orthophosphate (R03346, EC 3.1.3.5). Catalysed by 5'/3'-nucleotidase: surE; 5'-nucleotidase / UDP-sugar diphosphatase: HUE56_24410, HUE56_28405.
- Nicotinate D-ribonucleoside <=> Nicotinate. Nicotinate D-ribonucleoside + Orthophosphate <=> Nicotinate + alpha-D-Ribose 1-phosphate + H+ (R02295, EC 2.4.2.1). Catalysed by purine-nucleoside phosphorylase: HUE56_27675.
- NAD+ <=> NADP+. ATP + NAD+ <=> ADP + NADP+ (R00104, EC 2.7.1.23). Catalysed by NAD+ kinase: HUE56_20335.
- NAD+ <=> Nicotinamide. NAD+ + Histone N6-acetyl-L-lysine + H2O <=> Nicotinamide + Histone-L-lysine + O-Acetyl-ADP-ribose + H+ (R10633, EC 2.3.1.286). Catalysed by NAD-dependent protein deacetylase/lipoamidase: HUE56_09960.
- NAD+ <=> Nicotinamide. NAD+ + Protein N6-acetyl-L-lysine + H2O <=> Nicotinamide + Protein lysine + O-Acetyl-ADP-ribose + H+ (R10634, EC 2.3.1.286). Catalysed by NAD-dependent protein deacetylase/lipoamidase: HUE56_09960.
- NAD+ <=> NADP+. NADPH + NAD+ + H+ <=> NADP+ + NADH + H+ (R13176, EC 7.1.1.1). Catalysed by proton-translocating NAD(P)+ transhydrogenase subunit alpha: HUE56_17855, HUE56_17860, HUE56_27250, HUE56_27255; proton-translocating NAD(P)+ transhydrogenase subunit beta: HUE56_17850, HUE56_27260.
- dGDP <=> dGTP. dGTP + Pyruvate <=> dGDP + Phosphoenolpyruvate (R01858, EC 2.7.1.40). Catalysed by pyruvate kinase: pyk.
- dGDP <=> dGMP. ATP + dGMP <=> ADP + dGDP (R02090, EC 2.7.4.8). Catalysed by guanylate kinase: gmk.
- dCDP <=> dCMP. ATP + dCMP <=> ADP + dCDP (R01665, EC 2.7.4.25). Catalysed by CMP/dCMP kinase: HUE56_11700.
- L-Alanine <=> Pyruvate. L-Alanine + NAD+ + H2O <=> Pyruvate + Ammonia + NADH + H+ (R00396, EC 1.4.1.1). Catalysed by alanine dehydrogenase: ald (HUE56_06850).
- L-Alanine <=> D-Alanine (R00401, EC 5.1.1.1). Catalysed by alanine racemase: alr (HUE56_24040).
- Formylmethanofuran <=> Formate. Formylmethanofuran + H2O <=> Formate + Methanofuran (R08060, EC 1.2.7.12). Catalysed by formylmethanofuran dehydrogenase subunit A: HUE56_08945; formylmethanofuran dehydrogenase subunit B: HUE56_08940; formylmethanofuran dehydrogenase subunit C: HUE56_08955.
- Formate <=> CO2. Formate + NAD+ <=> H+ + CO2 + NADH (R00519, EC 1.17.1.9). Catalysed by formate dehydrogenase major subunit: HUE56_05165, HUE56_20095, fdhF (HUE56_26705); formate dehydrogenase iron-sulfur subunit: HUE56_05160, HUE56_20090, HUE56_26710; formate dehydrogenase subunit delta: HUE56_26695; formate dehydrogenase subunit gamma: HUE56_05155, HUE56_20080, HUE56_26715.
- Formyl-CoA <=> Oxalyl-CoA. Oxalyl-CoA <=> Formyl-CoA + CO2 (R01908, EC 4.1.1.8). Catalysed by oxalyl-CoA decarboxylase: oxc (HUE56_27310).
- Formyl-CoA + Oxalate <=> Oxalyl-CoA + Formate. Formyl-CoA + Oxalate <=> Formate + Oxalyl-CoA (R07290, EC 2.8.3.16). Catalysed by formyl-CoA transferase: frc (HUE56_11800), frc (HUE56_27315).
- 5,10-Methenyltetrahydromethanopterin <=> 5,10-Methylenetetrahydromethanopterin. 5,10-Methylenetetrahydromethanopterin + NADP+ <=> 5,10-Methenyltetrahydromethanopterin + NADPH (R08059, EC 1.5.1.-). Catalysed by methylene-tetrahydromethanopterin dehydrogenase: HUE56_08930.
- 4-Guanidinobutanamide <=> 4-Guanidinobutanoate. 4-Guanidinobutanamide + H2O <=> 4-Guanidinobutanoate + Ammonia (R03180, EC 3.5.1.4). Catalysed by amidase: HUE56_02055, HUE56_07650, HUE56_28290.
- L-Arginine <=> D-Arginine (R00567, EC 5.1.1.10). Catalysed by amino-acid racemase: HUE56_23285.
- D-Arginine <=> 5-Guanidino-2-oxopentanoate. D-Arginine + 2-Oxo acid <=> 5-Guanidino-2-oxopentanoate + D-Amino acid (R02924, EC 2.6.1.21). Catalysed by D-alanine transaminase: HUE56_25445.
- Indole <=> L-Tryptophan. L-Serine + Indole <=> L-Tryptophan + H2O (R00674, EC 4.2.1.20). Catalysed by tryptophan synthase alpha chain: HUE56_09565; tryptophan synthase beta chain: trpB.
- 3-Dehydroshikimate <=> Shikimate. Shikimate + NAD+ <=> 3-Dehydroshikimate + NADH + H+ (R06847, EC 1.1.1.24). Catalysed by quinate/shikimate dehydrogenase (NAD+): HUE56_08025.
- Pyridoxal phosphate <=> Pyridoxamine phosphate. Pyridoxamine phosphate + H2O + Oxygen <=> Pyridoxal phosphate + Ammonia + Hydrogen peroxide (R00277, EC 1.4.3.5). Catalysed by pyridoxamine 5'-phosphate oxidase: pdxH.
- Pyridoxamine phosphate <=> Pyridoxamine. ATP + Pyridoxamine <=> ADP + Pyridoxamine phosphate (R02493, EC 2.7.1.35). Catalysed by pyridoxine kinase: pdxY.
- D-Gluconic acid <=> D-Glucono-1,5-lactone. D-Glucono-1,5-lactone + H2O <=> D-Gluconic acid (R01519, EC 3.1.1.17). Catalysed by gluconolactonase: HUE56_26190.
- D-Glucono-1,5-lactone <=> D-Glucose. D-Glucose + Ubiquinone <=> D-Glucono-1,5-lactone + Ubiquinol (R06620, EC 1.1.5.2). Catalysed by quinoprotein glucose dehydrogenase: HUE56_23955.
- D-Gluconic acid <=> 6-Phospho-D-gluconate. ATP + D-Gluconic acid <=> ADP + 6-Phospho-D-gluconate (R01737, EC 2.7.1.12). Catalysed by gluconokinase: HUE56_05700.
- 2-Dehydro-3-deoxy-D-gluconate <=> (4S)-4,6-Dihydroxy-2,5-dioxohexanoate. 2-Dehydro-3-deoxy-D-gluconate + NAD+ <=> (4S)-4,6-Dihydroxy-2,5-dioxohexanoate + NADH + H+ (R01542, EC 1.1.1.127). Catalysed by 2-dehydro-3-deoxy-D-gluconate 5-dehydrogenase: kduD (HUE56_03970).
- O-Phospho-L-serine <=> L-Cysteine. O-Phospho-L-serine + Hydrogen sulfide <=> L-Cysteine + Orthophosphate (R07274, EC 2.5.1.47). Catalysed by cysteine synthase: HUE56_18060, cysK.
- Thiamine <=> 5-(2-Hydroxyethyl)-4-methylthiazole + 4-Amino-5-hydroxymethyl-2-methylpyrimidine. Thiamine + H2O <=> 4-Amino-5-hydroxymethyl-2-methylpyrimidine + 5-(2-Hydroxyethyl)-4-methylthiazole + H+ (R02133, EC 3.5.99.2). Catalysed by thiaminase (transcriptional activator TenA): tenA (HUE56_04275).
- 4-Amino-5-aminomethyl-2-methylpyrimidine <=> 4-Amino-5-hydroxymethyl-2-methylpyrimidine. 4-Amino-5-aminomethyl-2-methylpyrimidine + H2O <=> 4-Amino-5-hydroxymethyl-2-methylpyrimidine + Ammonia (R09993, EC 3.5.99.2). Catalysed by thiaminase (transcriptional activator TenA): tenA.
- Thymine <=> Thymidine. Thymidine + Orthophosphate <=> Thymine + 2-Deoxy-D-ribose 1-phosphate (R01570, EC 2.4.2.4). Catalysed by thymidine phosphorylase: HUE56_05710, deoA (HUE56_27665).
- dTTP <=> dTMP. dTTP + H2O <=> dTMP + Diphosphate (R11323, EC 3.6.1.9, 3.6.1.-). Catalysed by nucleoside triphosphate diphosphatase: mazG; nucleoside triphosphate pyrophosphatase: maf.
- Thymidine <=> dTMP. dTMP + H2O <=> Thymidine + Orthophosphate (R01569, EC 3.1.3.5, 3.1.3.89). Catalysed by 5'/3'-nucleotidase: surE; 5'-nucleotidase: HUE56_25010; 5'-nucleotidase / UDP-sugar diphosphatase: HUE56_24410, HUE56_28405.
- 3-Hydroxypimeloyl-CoA <=> 3-Oxopimeloyl-CoA. 3-Hydroxypimeloyl-CoA + NAD+ <=> 3-Oxopimeloyl-CoA + NADH + H+ (R05305, EC 1.1.1.35). Catalysed by 3-hydroxyacyl-CoA dehydrogenase: HUE56_01235, HUE56_28305.
- 3-Oxopimeloyl-CoA <=> Glutaryl-CoA. 3-Oxopimeloyl-CoA + CoA <=> Glutaryl-CoA + Acetyl-CoA (R05586, EC 2.3.1.16). Catalysed by acetyl-CoA acyltransferase: HUE56_01240.
- Biotin <=> Biotinyl-5'-AMP. ATP + Biotin <=> Diphosphate + Biotinyl-5'-AMP (R01074, EC 6.3.4.15). Catalysed by BirA family transcriptional regulator, biotin operon repressor / biotin---[acetyl-CoA-carboxylase] ligase: HUE56_13970.
- Biotinyl-5'-AMP <=> Holo-[carboxylase]. Biotinyl-5'-AMP + Apo-[carboxylase] <=> AMP + Holo-[carboxylase] (R05145, EC 6.3.4.15). Catalysed by BirA family transcriptional regulator, biotin operon repressor / biotin---[acetyl-CoA-carboxylase] ligase: HUE56_13970.
- Allantoate <=> (S)-Ureidoglycine. Allantoate + H2O <=> (S)-Ureidoglycine + Ammonia + CO2 (R02423, EC 3.5.3.9). Catalysed by allantoate deiminase: HUE56_23935.
- Urea <=> HCO3-. Urea + 2 H2O <=> HCO3- + 2 Ammonia (R13420, EC 3.5.1.5). Catalysed by urease subunit alpha: ureC (HUE56_13680); urease subunit beta: HUE56_13675; urease subunit gamma: HUE56_13670.
- HCO3- <=> CO2. HCO3- + H+ <=> CO2 + H2O (R10092, EC 4.2.1.1). Catalysed by carbonic anhydrase: HUE56_15835.
- alpha-Maltose 1-phosphate <=> Amylose. alpha-Maltose 1-phosphate + Amylose(n) <=> Orthophosphate + Amylose(n+2) (R09994, EC 2.4.99.16). Catalysed by starch synthase (maltosyl-transferring): HUE56_03040.
- Starch <=> Dextrin. Starch <=> Dextrin + Maltose (R02112, EC 3.2.1.1). Catalysed by maltose alpha-D-glucosyltransferase / alpha-amylase: HUE56_14510, treS (HUE56_26560).
- Maltodextrin <=> Maltose. Maltodextrin + H2O <=> Maltose (R11262, EC 3.2.1.1). Catalysed by maltose alpha-D-glucosyltransferase / alpha-amylase: HUE56_14510, treS.
- Maltose <=> D-Glucose. Maltose + H2O <=> 2 D-Glucose (R00028, EC 3.2.1.20). Catalysed by alpha-glucosidase: HUE56_24460.
- Maltose <=> alpha,alpha-Trehalose (R01557, EC 5.4.99.16). Catalysed by maltose alpha-D-glucosyltransferase / alpha-amylase: HUE56_14510, treS.
- Maltose <=> D-Glucose. Amylose + n D-Glucose <=> n Maltose (R05196, EC 2.4.1.25). Catalysed by 4-alpha-glucanotransferase: malQ.
- 4a-Hydroxytetrahydrobiopterin <=> Dihydrobiopterin. 4a-Hydroxytetrahydrobiopterin <=> Dihydrobiopterin + H2O (R04734, EC 4.2.1.96). Catalysed by 4a-hydroxytetrahydrobiopterin dehydratase: HUE56_09975, HUE56_19980.
- Tetrahydrobiopterin <=> 7,8-Dihydrobiopterin. Tetrahydrobiopterin + NADP+ <=> 7,8-Dihydrobiopterin + NADPH + H+ (R11765, EC 1.5.1.3). Catalysed by dihydrofolate reductase: HUE56_10330.
- Naringenin <=> Naringenin 7-O-beta-D-glucoside. Naringenin 7-O-beta-D-glucoside + H2O <=> Naringenin + beta-D-Glucose (R13081, EC 3.2.1.21). Catalysed by beta-glucosidase: HUE56_01450, HUE56_05405, HUE56_23880, HUE56_23985.
- (S)-4-Hydroxymandelonitrile <=> Dhurrin. Dhurrin + H2O <=> (S)-4-Hydroxymandelonitrile + beta-D-Glucose (R10035, EC 3.2.1.21). Catalysed by beta-glucosidase: HUE56_01450, HUE56_05405, HUE56_23880, HUE56_23985.
- Reduced FMN <=> Dimethylbenzimidazole. Reduced FMN + Oxygen <=> Dimethylbenzimidazole + D-Erythrose 4-phosphate + H2O (R09083, EC 1.13.11.79). Catalysed by 5,6-dimethylbenzimidazole synthase: bluB (HUE56_04845).
- Reduced FMN <=> Prenylated FMNH2. Dimethylallyl phosphate + Reduced FMN <=> Prenylated FMNH2 + Orthophosphate (R11225, EC 2.5.1.129). Catalysed by flavin prenyltransferase: HUE56_15840, HUE56_25765.
- S-(Hydroxymethyl)glutathione <=> S-Formylglutathione. S-(Hydroxymethyl)glutathione + NAD+ <=> S-Formylglutathione + NADH + H+ (R06983, EC 1.1.1.284). Catalysed by S-(hydroxymethyl)glutathione dehydrogenase / alcohol dehydrogenase: HUE56_02875.
- S-Formylglutathione <=> Formate. S-Formylglutathione + H2O <=> Formate + Glutathione (R00527, EC 3.1.2.12). Catalysed by S-formylglutathione hydrolase: fghA (HUE56_02870).
- 5,6,7,8-Tetrahydromethanopterin + Formaldehyde <=> 5,10-Methylenetetrahydromethanopterin. 5,6,7,8-Tetrahydromethanopterin + Formaldehyde <=> 5,10-Methylenetetrahydromethanopterin + H2O (R08058, EC 4.2.1.147). Catalysed by 5,6,7,8-tetrahydromethanopterin hydro-lyase: fae (HUE56_08815), fae (HUE56_08905).
- Molybdoenzyme molybdenum cofactor <=> Guanylyl molybdenum cofactor. Molybdoenzyme molybdenum cofactor + GTP <=> Guanylyl molybdenum cofactor + Diphosphate (R11581, EC 2.7.7.77). Catalysed by molybdenum cofactor guanylyltransferase: mobA (HUE56_20120).
- Molybdoenzyme molybdenum cofactor <=> Cytidylyl molybdenum cofactor. Molybdoenzyme molybdenum cofactor + CTP <=> Cytidylyl molybdenum cofactor + Diphosphate (R11582, EC 2.7.7.76). Catalysed by molybdenum cofactor cytidylyltransferase: HUE56_28415.
- 5-Oxoproline <=> L-Glutamate. ATP + 5-Oxoproline + 2 H2O <=> ADP + Orthophosphate + L-Glutamate (R00251, EC 3.5.2.9). Catalysed by 5-oxoprolinase (ATP-hydrolysing): HUE56_14325; 5-oxoprolinase (ATP-hydrolysing) subunit A: HUE56_01570, HUE56_25835.
- Propanoate <=> Propanoyl-CoA. ATP + Propanoate + CoA <=> AMP + Diphosphate + Propanoyl-CoA (R00925, EC 6.2.1.1, 6.2.1.17). Catalysed by acetyl-CoA synthetase: acs, acsA, HUE56_26935, HUE56_29005; propionyl-CoA synthetase: HUE56_13865.
- Propanoate <=> Propanoyl-CoA. Acetyl-CoA + Propanoate <=> Acetate + Propanoyl-CoA (R00928, EC 2.8.3.1). Catalysed by propionate CoA-transferase: HUE56_26225.
- Propanoate <=> Propanoyl phosphate. ATP + Propanoate <=> ADP + Propanoyl phosphate (R01353, EC 2.7.2.1). Catalysed by acetate kinase: HUE56_20265.
- D-Tagatose 6-phosphate <=> D-Tagatose 1,6-bisphosphate. D-Tagatose 6-phosphate + ATP <=> D-Tagatose 1,6-bisphosphate + ADP (R03236, EC 2.7.1.11). Catalysed by ATP-dependent phosphofructokinase / diphosphate-dependent phosphofructokinase: HUE56_15810.
- myo-Inositol 4-phosphate <=> myo-Inositol. myo-Inositol 4-phosphate + H2O <=> myo-Inositol + Orthophosphate (R01186, EC 3.1.3.25). Catalysed by myo-inositol-1(or 4)-monophosphatase: HUE56_19430.
- Agmatine <=> N-Carbamoylputrescine. Agmatine + H2O <=> N-Carbamoylputrescine + Ammonia (R01416, EC 3.5.3.12). Catalysed by agmatine deiminase: HUE56_03765.
- N-Carbamoylputrescine <=> Putrescine. N-Carbamoylputrescine + H2O <=> Putrescine + CO2 + Ammonia (R01152, EC 3.5.1.53). Catalysed by N-carbamoylputrescine amidase: aguB (HUE56_17890).
- 4-Aminobutyraldehyde <=> 4-Aminobutanoate. 4-Aminobutyraldehyde + NADP+ + H2O <=> 4-Aminobutanoate + NADPH + H+ (R01986, EC 1.2.1.3). Catalysed by aldehyde dehydrogenase (NAD+): HUE56_02245, HUE56_23330.
- 4-Aminobutyraldehyde <=> 4-Aminobutanoate. 4-Aminobutyraldehyde + NAD+ + H2O <=> 4-Aminobutanoate + NADH + H+ (R02549, EC 1.2.1.3). Catalysed by aldehyde dehydrogenase (NAD+): HUE56_02245, HUE56_23330.
- Putrescine <=> 4-Aminobutyraldehyde. Putrescine + Pyruvate <=> 4-Aminobutyraldehyde + L-Alanine (R08714, EC 2.6.1.113). Catalysed by putrescine---pyruvate transaminase: HUE56_02215.
- 5-Hydroxy-N-formylkynurenine <=> 5-Hydroxykynurenine. 5-Hydroxy-N-formylkynurenine + H2O <=> 5-Hydroxykynurenine + Formate (R04911, EC 3.5.1.9). Catalysed by arylformamidase: HUE56_28535.
- 3,4-Dihydroxymandelaldehyde <=> 3,4-Dihydroxyphenylethyleneglycol. 3,4-Dihydroxyphenylethyleneglycol + NAD+ <=> 3,4-Dihydroxymandelaldehyde + NADH + H+ (R04880, EC 1.1.1.1). Catalysed by alcohol dehydrogenase: HUE56_01345; S-(hydroxymethyl)glutathione dehydrogenase / alcohol dehydrogenase: HUE56_02875; acetaldehyde dehydrogenase / alcohol dehydrogenase: adhE.
- Creatinine <=> Creatine. Creatinine + H2O <=> Creatine (R01884, EC 3.5.2.10). Catalysed by creatinine amidohydrolase: HUE56_03280, HUE56_10775.
- Creatinine <=> N-Methylhydantoin. Creatinine + H2O <=> N-Methylhydantoin + Ammonia (R02922, EC 3.5.4.21). Catalysed by cytosine/creatinine deaminase: HUE56_27560.
- N-Methylhydantoin <=> N-Carbamoylsarcosine. ATP + N-Methylhydantoin + 2 H2O <=> ADP + Orthophosphate + N-Carbamoylsarcosine (R03187, EC 3.5.2.14). Catalysed by N-methylhydantoinase A: HUE56_02280, HUE56_03070; N-methylhydantoinase B: HUE56_02285, HUE56_03075.
- L-Glutamate 5-semialdehyde <=> L-Glutamate. L-Glutamate 5-semialdehyde + NAD+ + H2O <=> L-Glutamate + NADH + H+ (R00245, EC 1.2.1.88). Catalysed by RHH-type transcriptional regulator, proline utilization regulon repressor / proline dehydrogenase / delta 1-pyrroline-5-carboxylate dehydrogenase: putA.
- 3'-Phosphoadenylyl sulfate <=> Adenylyl sulfate. 3'-Phosphoadenylyl sulfate + H2O <=> Adenylyl sulfate + Orthophosphate (R00508, EC 3.1.3.7). Catalysed by 3'(2'), 5'-bisphosphate nucleotidase: cysQ (HUE56_16865).
- D-Galactose <=> D-Galactono-1,4-lactone. D-Galactose + NAD+ <=> D-Galactono-1,4-lactone + NADH + H+ (R01094, EC 1.1.1.48). Catalysed by D-galactose 1-dehydrogenase: HUE56_23235.
- D-Galactose <=> D-Galactono-1,4-lactone. D-Galactose + NADP+ <=> D-Galactono-1,4-lactone + NADPH + H+ (R01097, EC 1.1.1.48). Catalysed by D-galactose 1-dehydrogenase: HUE56_23235.
- sn-Glycerol 3-phosphate <=> Glycerone phosphate. sn-Glycerol 3-phosphate + NAD+ <=> Glycerone phosphate + NADH + H+ (R00842, EC 1.1.1.94). Catalysed by glycerol-3-phosphate dehydrogenase (NAD(P)+): HUE56_21770.
- sn-Glycerol 3-phosphate <=> Glycerone phosphate. sn-Glycerol 3-phosphate + NADP+ <=> Glycerone phosphate + NADPH + H+ (R00844, EC 1.1.1.94). Catalysed by glycerol-3-phosphate dehydrogenase (NAD(P)+): HUE56_21770.
- sn-Glycerol 3-phosphate <=> Glycerol. ATP + Glycerol <=> ADP + sn-Glycerol 3-phosphate (R00847, EC 2.7.1.30). Catalysed by glycerol kinase: glpK (HUE56_22885).
- sn-Glycerol 3-phosphate <=> Glycerone phosphate. sn-Glycerol 3-phosphate + FAD <=> Glycerone phosphate + FADH2 (R00848, EC 1.1.5.3). Catalysed by glycerol-3-phosphate dehydrogenase: glpD (HUE56_22920).
- sn-Glycerol 3-phosphate <=> 1-Acyl-sn-glycerol 3-phosphate. Acyl phosphate + sn-Glycerol 3-phosphate <=> 1-Acyl-sn-glycerol 3-phosphate + Orthophosphate (R12241, EC 2.3.1.275). Catalysed by acyl phosphate:glycerol-3-phosphate acyltransferase: plsY (HUE56_16695).
- 1,2-Diacyl-sn-glycerol <=> Phosphatidate. ATP + 1,2-Diacyl-sn-glycerol <=> ADP + Phosphatidate (R02240, EC 2.7.1.107). Catalysed by diacylglycerol kinase (ATP): HUE56_20585.
- 3-(Methylthio)propanoate <=> 1,2-Dihydroxy-5-(methylthio)pent-1-en-3-one. 1,2-Dihydroxy-5-(methylthio)pent-1-en-3-one + Oxygen <=> 3-(Methylthio)propanoate + Formate + CO (R07363, EC 1.13.11.53). Catalysed by 1,2-dihydroxy-3-keto-5-methylthiopentene dioxygenase: HUE56_17320.
- 5-Dehydro-4-deoxy-D-glucuronate <=> (4S)-4,6-Dihydroxy-2,5-dioxohexanoate (R04383, EC 5.3.1.17). Catalysed by 4-deoxy-L-threo-5-hexosulose-uronate ketol-isomerase: kduI (HUE56_03975).
- 4-Deoxy-L-threo-hex-4-enopyranuronate <=> 5-Dehydro-4-deoxy-D-glucuronate (R13196, EC 4.2.99.25). Catalysed by unsaturated pyranuronate lyase: HUE56_03965.
- Phosphatidylethanolamine <=> Phosphatidate. Phosphatidylethanolamine + H2O <=> Ethanolamine + Phosphatidate (R02051, EC 3.1.4.4). Catalysed by phospholipase D1/2: HUE56_05330.
- Ethanolamine <=> Acetaldehyde. Ethanolamine <=> Acetaldehyde + Ammonia (R00749, EC 4.3.1.7). Catalysed by ethanolamine ammonia-lyase large subunit: HUE56_05355; ethanolamine ammonia-lyase small subunit: eutC (HUE56_05350).
- CDP-diacylglycerol <=> Phosphatidylglycerophosphate. CDP-diacylglycerol + sn-Glycerol 3-phosphate <=> CMP + Phosphatidylglycerophosphate (R01801, EC 2.7.8.5). Catalysed by CDP-diacylglycerol---glycerol-3-phosphate 3-phosphatidyltransferase: pgsA (HUE56_16790).
- CDP-diacylglycerol + Phosphatidylglycerol <=> Cardiolipin. Phosphatidylglycerol + CDP-diacylglycerol <=> Cardiolipin + CMP (R02030, EC 2.7.8.41). Catalysed by cardiolipin synthase (CMP-forming): HUE56_17975.
- D-Glucose 6-phosphate <=> D-Glucose. ATP + D-Glucose <=> ADP + D-Glucose 6-phosphate (R00299, EC 2.7.1.2). Catalysed by glucokinase: HUE56_11660.
- D-Glucose 6-phosphate <=> D-Fructose 6-phosphate (R00771, EC 5.3.1.9). Catalysed by glucose-6-phosphate isomerase: pgi.
- D-Ornithine <=> 5-Amino-2-oxopentanoic acid. D-Ornithine + 2-Oxo acid <=> 5-Amino-2-oxopentanoic acid + D-Amino acid (R02459, EC 2.6.1.21). Catalysed by D-alanine transaminase: HUE56_25445.
- Glutathione <=> Cys-Gly. Glutathione + H2O <=> Cys-Gly + L-Glutamate (R00494, EC 3.4.19.13). Catalysed by gamma-glutamyltranspeptidase / glutathione hydrolase: ggt (HUE56_06985), HUE56_07490, HUE56_12765.
- Cys-Gly <=> Glycine + L-Cysteine. Cys-Gly + H2O <=> L-Cysteine + Glycine (R00899, EC 3.4.11.1, 3.4.11.2). Catalysed by leucyl aminopeptidase: HUE56_09930, HUE56_14665; aminopeptidase N: pepN (HUE56_27855).
- Glutathione <=> (5-L-Glutamyl)-L-amino acid. Glutathione + L-Amino acid <=> Cys-Gly + (5-L-Glutamyl)-L-amino acid (R01262, EC 2.3.2.2). Catalysed by gamma-glutamyltranspeptidase / glutathione hydrolase: ggt, HUE56_07490, HUE56_12765.
- Glutathione <=> R-S-Glutathione. RX + Glutathione <=> Halide + R-S-Glutathione (R03522, EC 2.5.1.18). Catalysed by glutathione S-transferase: HUE56_04185, HUE56_09920, gstA (HUE56_12160), HUE56_21885, HUE56_26630, HUE56_26975.
- R-S-Glutathione <=> R-S-Cysteinylglycine. R-S-Glutathione + H2O <=> R-S-Cysteinylglycine + L-Glutamate (R03916, EC 2.3.2.2). Catalysed by gamma-glutamyltranspeptidase / glutathione hydrolase: ggt, HUE56_07490, HUE56_12765.
- R-S-Cysteinylglycine <=> S-Substituted L-cysteine. R-S-Cysteinylglycine + H2O <=> S-Substituted L-cysteine + Glycine (R04951, EC 3.4.11.1, 3.4.11.2). Catalysed by leucyl aminopeptidase: HUE56_09930, HUE56_14665; aminopeptidase N: pepN.
- Glutathione disulfide <=> Glutathione. 2 Glutathione + NADP+ <=> Glutathione disulfide + NADPH + H+ (R00115, EC 1.8.1.7). Catalysed by glutathione reductase (NADPH): gor (HUE56_27650).
- Glutathione <=> 5-Oxoproline + Cys-Gly. Glutathione <=> Cys-Gly + 5-Oxoproline (R11861, EC 4.3.2.7). Catalysed by glutathione-specific gamma-glutamylcyclotransferase: HUE56_14690.
- Glutathione disulfide <=> Glutathione. Hydrogen peroxide + 2 Glutathione <=> Glutathione disulfide + 2 H2O (R00274, EC 1.11.1.9). Catalysed by glutathione peroxidase: HUE56_10865.
- Glutathione disulfide <=> Glutathione. 2 Glutathione + ROOH <=> Glutathione disulfide + H2O + ROH (R12578, EC 1.11.1.27). Catalysed by glutaredoxin/glutathione-dependent peroxiredoxin: HUE56_16840.
- Tetrathionate <=> Thiosulfate. Tetrathionate + 2 e- <=> 2 Thiosulfate (R10150). Catalysed by tetrathionate reductase subunit A: ttrA (HUE56_02610); tetrathionate reductase subunit C: nrfD (HUE56_02605).
- L-Fuculose 1-phosphate <=> Glycerone phosphate. L-Fuculose 1-phosphate <=> Glycerone phosphate + (S)-Lactaldehyde (R02262, EC 4.1.2.17). Catalysed by L-fuculose-phosphate aldolase: HUE56_20075.
- Nitroalkane <=> Nitrite. Ethylnitronate + Oxygen + Reduced FMN <=> Acetaldehyde + Nitrite + FMN + H2O (R00025, EC 1.13.12.16). Catalysed by nitronate monooxygenase: HUE56_19580.
- Peptide <=> L-Proline. Peptide + H2O <=> L-Proline + Peptide (R00135, EC 3.4.11.5). Catalysed by proline iminopeptidase: pip (HUE56_09435).
- (R)-Malate <=> Pyruvate. (R)-Malate + NAD+ <=> Pyruvate + CO2 + NADH + H+ (R00215, EC 1.1.1.83). Catalysed by tartrate dehydrogenase/decarboxylase / D-malate dehydrogenase: HUE56_02240.
- 4-Hydroxy-2-oxoglutarate <=> Glyoxylate. 4-Hydroxy-2-oxoglutarate <=> Pyruvate + Glyoxylate (R00470, EC 4.1.3.42). Catalysed by 2-dehydro-3-deoxyphosphogluconate aldolase / (4S)-4-hydroxy-2-oxoglutarate aldolase: HUE56_22445.
- L-Asparagine <=> L-Aspartate. L-Asparagine + H2O <=> L-Aspartate + Ammonia (R00485, EC 3.5.1.1). Catalysed by L-asparaginase: HUE56_22315; L-asparaginase / beta-aspartyl-peptidase: HUE56_25410.
- Formamide <=> Ammonia. Formamide + H2O <=> Formate + Ammonia (R00524, EC 3.5.1.49). Catalysed by formamidase: HUE56_07690.
- L-Asparagine <=> L-Aspartate. ATP + L-Aspartate + L-Glutamine + H2O <=> AMP + Diphosphate + L-Asparagine + L-Glutamate (R00578, EC 6.3.5.4). Catalysed by asparagine synthase (glutamine-hydrolysing): asnB (HUE56_00315), HUE56_00740, asnB (HUE56_24685), HUE56_24900.
- ITP <=> IMP. ITP + H2O <=> IMP + Diphosphate (R00720, EC 3.6.1.66). Catalysed by XTP/dITP diphosphohydrolase: rdgB; nucleoside triphosphate diphosphatase: mazG.
